Peroxisome - Enterobacter sp. AN-K1
KEGG pathway enk04146
Organism: Enterobacter sp. AN-K1 (Prokaryotes > Bacteria > Enterobacteria > Enterobacter)
Genes are placed on KEGG's reference pathway by orthology. The organism may not use every step.
Class: Cellular Processes > Transport and catabolism

Genes:
  icd (LOC22_19195): NADP-dependent isocitrate dehydrogenase [K00031; EC 1.1.1.42]
  fadD (LOC22_01060): long-chain-fatty-acid--CoA ligase FadD [K01897; EC 6.2.1.3]
  nudC (LOC22_12150): NAD(+) diphosphatase [K03426; EC 3.6.1.22]
  katE (LOC22_19490): catalase HPII [K03781; EC 1.11.1.6]
  sodA (LOC22_10225): superoxide dismutase [Mn] [K04564; EC 1.15.1.1]
  sodB (LOC22_19965): superoxide dismutase [Fe] [K04564; EC 1.15.1.1]
  sodC (LOC22_20015): superoxide dismutase [Cu-Zn] SodC2 [K04565; EC 1.15.1.1]
